One subsystem of Agrobacterium tumefaciens str. C58 (ModelSEED/ProjectNotebooks), a genome-scale metabolic model of Agrobacterium fabrum str. C58: 3 reactions and 2 genes.
The model file names no subsystems; reactions are grouped by the subsystem or pathway that their identifiers have in BiGG, VMH, KEGG or MetaCyc, so a group may be only a fragment of its pathway.

1. D-glucarate hydro-lyase, EC 4.2.1.40
   D-Glucarate -> H2O + 2-Dehydro-3-deoxy-D-glucarate  (cytosol)
   Genes: peg_2814

2. D-Glucarate hydro-lyase, EC 4.2.1.40
   D-Glucarate -> H2O + 5-Dehydro-4-deoxy-D-glucarate  (cytosol)
   Genes: peg_2814

3. 5-Dehydro-4-deoxy-D-glucarate hydro-lyase (decarboxylating), EC 4.2.1.41
   H+ + 5-Dehydro-4-deoxy-D-glucarate -> H2O + CO2 + 2,5-Dioxopentanoate  (cytosol)
   Genes: peg_3050

Subsystem: Ascorbate and aldarate metabolism